blankName (saracardoso/Metabolic_Models): Protein modification
Organism: Homo sapiens
8 reactions and 205 genes.

reaction | equation | compartment | EC | gene rule | PMID
MAR07624 | [protein]-omega-N-(ADP-D-ribosyl)-L-arginine + H2O → [protein]-L-arginine + ADP-ribose | cytosol | 3.2.2.19 | ADPRH | -
MAR07622 | [protein]-L-arginine + H2O → [protein]-L-citrulline + NH4+ | cytosol | 3.5.3.15 | PADI2 or PADI3 or PADI1 or PADI4 or PADI6 | - Closed in the default model.
MAR09735 | [protein]-L-citrulline + H2O → [protein] + citrulline | cytosol | - | - | - Closed in the default model.
MAR07282 | [protein] + asparagine → [protein]-L-asparagine + H2O | cytosol | - | - | - Closed in the default model.
MAR07621 | [protein] + arginine → [protein]-L-arginine + H2O | cytosol | - | - | -
MAR07626 | H2O + N(omega)-(ADP-D-ribosyl)-L-arginine → ADP-ribose + arginine | cytosol | 3.2.2.19 | ADPRH | -
MAR07617 | [protein]-L-tyrosine + ATP → [protein]-tyrosine-phosphate + ADP + H+ | cytosol | 2.7.10.1, 2.7.10.2, 2.7.12.1, 2.7.12.2 | (ERBB2 and EGFR) or (MAP2K2 and MAP2K1) or (PTK2B and EPHA1 and LCK) or (FLT4 and KDR) or FGR or MATK or DYRK4 or BTK or FYN or CLK1 or INSRR or MUSK or MAP2K3 or EPHA3 or ROS1 or STYK1 or TNK2 or LTK or ERBB3 or MAP2K4 or TIE1 or FGFR2 or FGFR3 or TESK2 or EPHA8 or TXK or MAP2K7 or FGFR1 or EPHA6 or TYRO3 or JAK2 or ABL1 or PTK6 or HCK or BMX or FLT1 or CSK or DYRK1B or TYK2 or JAK3 or MET or EPHB6 or TESK1 or MAP2K6 or FRK or PTK7 or TTK or CLK4 or ITK or PDGFRB or ZAP70 or EPHA4 or TEK or FLT3 or SRMS or DYRK2 or EPHB2 or PDGFRA or EPHA7 or TEC or BLK or MAP2K5 or IGF1R or NTRK3 or LMTK3 or EPHA2 or ABL2 or DYRK3 or EPHA5 or NTRK2 or FER or MERTK or EPHB1 or KIT or DYRK1A or FGFR4 or JAK1 or DDR2 or RYK or MST1R or LMTK2 or SYK or RET or AXL or SPRYD3 or PBK or ROR2 or PTK2 or ALK or INSR or PEAK1 or TNK1 or YES1 or CLK2 or ERBB4 or CLK3 or FES or CSF1R or EPHB3 or EPHA10 or ROR1 or EPHB4 or SRC or NTRK1 or DDR1 or INSL3 or LYN or PRAG1 | - Closed in the default model.
MAR07618 | [protein]-tyrosine-phosphate + H2O → [protein]-L-tyrosine + Pi | cytosol | 3.1.3.48 | PTPRN or PTPRU or EYA2 or PTPN3 or PTPN21 or PTPN18 or PTPN23 or CDC14A or DUSP13B or PTPRH or PTPRC or CDC14B or DUSP12 or SSH1 or PTPN4 or MTMR3 or CDKN3 or CDC25B or EYA1 or PTPRS or PTPRZ1 or DUSP3 or PTPMT1 or PTPN5 or DUSP16 or PTPN6 or PTP4A1 or EYA4 or EPM2A or DUSP22 or DNAJC6 or DUSP1 or DUSP4 or PTPRB or PTPN12 or STYXL1 or DUSP9 or PTPRE or PTPRA or DUSP26 or PTPN22 or DUSP5 or DUSP6 or SSH2 or PTPRF or DUSP10 or ACP1 or PTPN7 or DUSP11 or PTPRG or PTPRJ or DUSP15 or PTPRO or PTPN14 or PTPRK or PTPRR or PTPRD or PTPRN2 or DUSP2 or PTPDC1 or EYA3 or CDC25C or DUSP23 or DUSP19 or PTPN13 or CDC25A or DUSP7 or DUSP18 or PTPN9 or FRMPD2 or SSH3 or PTPRM or PTPN2 or PTPN11 or PTP4A2 or PTP4A3 or DUSP8 or DUSP28 or DUSP29 or DUSP21 or PTPRT or PTPN1 or STYXL2 or CHMP4A or TPTE or DUSP14 | - Closed in the default model.